Mevalonate Branch of Isoprenoid Biosynthesis in an organism or community that the file does not name
Subsystem of MM130.1 (migp11/consistency-analysis), a genome-scale metabolic model of an organism or community that the file does not name. It holds 15 reactions and 1 gene.

1. (S)-3-Hydroxy-3-methylglutaryl-CoA acetoacetyl-CoA-lyase, EC 2.3.3.10
   H2O + Acetyl-CoA + Acetoacetyl-CoA => CoA + HMG-CoA + H+  (cytosol)
   Genes: GENE

2. (R)-Mevalonate:NADP+ oxidoreductase (CoA acylating), EC 1.1.1.34
   2 NADPH + HMG-CoA + 2 H+ => CoA + 2 NADP + Mevalonic acid  (cytosol)
   Genes: GENE

3. ATP:(R)-mevalonate 5-phosphotransferase, EC 2.7.1.36
   ATP + Mevalonic acid => ADP + 5-phosphomevalonate  (cytosol)
   Genes: GENE

4. ATP:(R)-5-phosphomevalonate phosphotransferase, EC 2.7.4.2
   ATP + 5-phosphomevalonate => ADP + 5-diphosphomevalonate  (cytosol)
   Genes: GENE

5. ATP:(R)-5-diphosphomevalonate carboxy-lyase (dehydrating), EC 4.1.1.33
   ATP + 5-diphosphomevalonate => ADP + Phosphate + CO2 + Isopentenyldiphosphate  (cytosol)
   Genes: GENE

6. Isopentenyl-diphosphate delta3-delta2-isomerase, EC 5.3.3.2
   Isopentenyldiphosphate <=> DMAPP  (cytosol)
   Genes: GENE

7. Farnesyl diphosphate:Isopentenyl diphosphate farnesyl transferase, EC 2.5.1.-
   Farnesyldiphosphate + Isopentenyldiphosphate => trans,trans,cis-Geranylgeranyl diphosphate + PPi  (cytosol)
   Genes: GENE

8. di-trans,poly-cis-Decaprenyl-diphosphate:isopentenyl-diphosphate, EC 2.5.1.31
   7 Isopentenyldiphosphate + trans,trans,cis-Geranylgeranyl diphosphate => Bactoprenyl diphosphate + 7 PPi  (cytosol)
   Genes: GENE

9. 1-Deoxy-D-xylulose-5-phosphate pyruvate-lyase (carboxylating), EC 2.2.1.7
   Glyceraldehyde3-phosphate + H+ + Pyruvate => CO2 + 1-deoxy-D-xylulose5-phosphate  (cytosol)
   Genes: GENE

10. 1-Deoxy-D-xylulose-5-phosphate isomeroreductase, EC 1.1.1.267
   NADPH + 1-deoxy-D-xylulose5-phosphate + H+ => NADP + 2-C-methyl-D-erythritol4-phosphate  (cytosol)
   Genes: GENE

11. CTP: 2-C-Methyl-D-erythritol 4-phosphate cytidylyltransferase, EC 2.7.7.60
   2-C-methyl-D-erythritol4-phosphate + CTP => PPi + 4--cytidine5-diphospho-2-C-methyl-D-erythritol  (cytosol)
   Genes: GENE

12. ATP: 4-(Cytidine 5'-diphospho)-2-C-methyl-D-erythritol, EC 2.7.1.148
   ATP + 4--cytidine5-diphospho-2-C-methyl-D-erythritol => ADP + 2-phospho-4--cytidine5-diphospho-2-C-methyl-D-erythritol  (cytosol)
   Genes: GENE

13. 2-Phospho-4-(cytidine 5'-diphospho)-2-C-methyl-D-erythritol, EC 4.6.1.12
   2-phospho-4--cytidine5-diphospho-2-C-methyl-D-erythritol => CMP + 2-C-methyl-D-erythritol2-4-cyclodiphosphate  (cytosol)
   Genes: GENE

14. isopentenyl-diphosphate:NAD(P)+ oxidoreductase, EC 1.17.1.2
   NADPH + 1-Hydroxy-2-methyl-2-butenyl 4-diphosphate + H+ => Isopentenyldiphosphate + NADP + H2O  (cytosol)
   Genes: GENE

15. dimethyallyl diphosphate:NADP+ oxidoreductase, EC 1.17.1.2
   NADPH + 1-Hydroxy-2-methyl-2-butenyl 4-diphosphate + H+ => DMAPP + NADP + H2O  (cytosol)
   Genes: GENE